Starch and sucrose metabolism in Ligilactobacillus aviarius
Subsystem of Lactobacillus aviarius strain UMNLAv11 (Tjmoutinho/Lactobacillus), a genome-scale metabolic model of Ligilactobacillus aviarius. It holds 7 reactions and 6 genes.
The model file names no subsystems; reactions are grouped by the subsystem or pathway that their identifiers have in BiGG, VMH, KEGG or MetaCyc, so a group may be only a fragment of its pathway.

1. alpha,alpha-Trehalose:orthophosphate beta-D-glucosyltransferase (rxn01966_c), EC 2.4.1.64
   Phosphate + TRHL <-> D-Glucose + beta-D-Glucose 1-phosphate  (cytosol)
   Genes: 1606__SBML_DOT;SBML_DOT__peg_._570

2. Maltose:phosphate 1-beta-D-glucosyltransferase (rxn01132_c), EC 2.4.1.8
   Phosphate + Maltose <-> D-Glucose + beta-D-Glucose 1-phosphate  (cytosol)
   Genes: 1606__SBML_DOT;SBML_DOT__peg_._570

3. alpha,alpha-Trehalose-6-phosphate phosphoglucohydrolase (rxn00606_c), EC 3.2.1.122, 3.2.1.93
   H2O + Trehalose 6-phosphate <-> D-Glucose + D-glucose-6-phosphate  (cytosol)
   Genes: 1606__SBML_DOT;SBML_DOT__peg_._91

4. alpha,alpha-Trehalose glucohydrolase (rxn00007_c), EC 3.2.1.28
   H2O + TRHL <-> 2 D-Glucose  (cytosol)
   Genes: 1606__SBML_DOT;SBML_DOT__peg_._1061

5. beta-D-Glucose 1-phosphate 1,6-phosphomutase (rxn01967_c), EC 5.4.2.6
   beta-D-Glucose 1-phosphate <-> beta-D-Glucose 6-phosphate  (cytosol)
   Genes: 1606__SBML_DOT;SBML_DOT__peg_._571 or 1606__SBML_DOT;SBML_DOT__peg_._571

6. sucrose:phosphate alpha-D-glucosyltransferase (rxn00577_c), EC 2.4.1.7
   Phosphate + Sucrose <-> D-Fructose + Glucose-1-phosphate  (cytosol)
   Genes: 1606__SBML_DOT;SBML_DOT__peg_._1238

7. 3-phospho-D-glyceroyl-phosphate:alpha-D-glucose-1-phosphate 6-phosphotransferase (rxn01215_c), EC 2.7.1.106
   H+ + Glucose-1-phosphate + 1,3-Bisphospho-D-glycerate <-> 3-Phosphoglycerate + alpha-D-glucose-1,6-biphosphate  (cytosol)
   Genes: 1606__SBML_DOT;SBML_DOT__peg_._1327